One subsystem of Lactobacillus rhamnosus E800 (Tjmoutinho/Lactobacillus), a genome-scale metabolic model of Lacticaseibacillus rhamnosus: 3 reactions and 2 genes.
The model file names no subsystems; reactions are grouped by the subsystem or pathway that their identifiers have in BiGG, VMH, KEGG or MetaCyc, so a group may be only a fragment of its pathway.

1. (S)-malate hydro-lyase (fumarate-forming), EC 4.2.1.2
   L-Malate <=> H2O + Fumarate  (cytosol)
   Genes: 1457191_._3_._peg_._2310

2. 3-Carboxy-1-hydroxypropyl-ThPP:lipoamde, EC 1.2.4.2
   Lipoamide + 3-Carboxy-1-hydroxypropyl-ThPP <=> TPP + S-Succinyldihydrolipoamide  (cytosol)
   Genes: 1457191_._3_._peg_._201

3. 2-Oxoglutarate:Thiamin diphosphate 2-oxidoreductase(decarboxylating, EC 1.2.4.2
   2-Oxoglutarate + TPP + H+ => CO2 + 3-Carboxy-1-hydroxypropyl-ThPP  (cytosol)
   Genes: 1457191_._3_._peg_._201

Genes: 1457191_._3_._peg_._201, 1457191_._3_._peg_._2310

Subsystem: Citrate cycle (TCA cycle)